One subsystem of EMBL GEMs Actinomyces israelii DSM 43320, a genome-scale metabolic model of Actinomyces israelii DSM 43320: 11 reactions and 3 genes.
The model file names no subsystems; reactions are grouped by the subsystem or pathway that their identifiers have in BiGG, VMH, KEGG or MetaCyc, so a group may be only a fragment of its pathway.

reaction | equation | compartment | EC | gene rule | PMID
1,4-alpha-D-glucan transport via diffusion (extracellular to periplasm) irreversible | 1,4-alpha-D-glucan [extracellular space] -> 1,4-alpha-D-glucan [periplasm] | several | 2.4.1.161 | - | -
3OXOADPt LPAREN ex RPAREN | 3-Oxoadipate [extracellular space] <-> 3-Oxoadipate [periplasm] | several | - | - | -
4-Hydroxybenzoate transport (extracellular) | 4-Hydroxybenzoate [extracellular space] <-> 4-Hydroxybenzoate [periplasm] | several | - | WP_043558743.1 or WP_052374902.1 | -
Fatty acid (dodecanoate) transport via facilitated irreversible diffusion (extracellular to periplasm) | Dodecanoate (n-C12:0) [extracellular space] -> Dodecanoate (n-C12:0) [periplasm] | several | - | - | -
Fe-enterobactin transport via ton system (extracellular) | Fe-enterobactin [extracellular space] + H+ [periplasm] -> H+ [cytosol] + Fe-enterobactin [periplasm] | several | - | - | -
Guanine transport via diffusion (extracellular to periplasm) | Guanine [extracellular space] <-> Guanine [periplasm] | several | - | WP_043558743.1 or WP_052374902.1 | -
4-hydroxyphenylacetate transport via diffusion (extracellular to periplasm) | 4-Hydroxyphenylacetate [extracellular space] <-> 4-Hydroxyphenylacetate [periplasm] | several | - | WP_043558844.1 | -
Isobutyrate transport via diffusion (extracellular to periplasm) | Isobutyrate [extracellular space] <-> Isobutyrate [periplasm] | several | - | WP_043558743.1 or WP_052374902.1 | -
Maltohexaose transport via diffusion (extracellular to periplasm) irreversible | Maltohexaose [extracellular space] -> Maltohexaose [periplasm] | several | - | - | -
Salmochelin S4 Fe III transport via ton system extracellular | H+ [periplasm] + Salmochelin-S4-Fe-III [extracellular space] -> H+ [cytosol] + Salmochelin-S4-Fe-III [periplasm] | several | - | - | -
Toluene  outer membrane porin transport | Toluene [extracellular space] <-> Toluene [periplasm] | several | - | WP_043558743.1 or WP_052374902.1 | -

Genes: WP_043558743.1, WP_052374902.1, WP_043558844.1

Subsystem: Transport, Outer Membrane